One subsystem of 220927.3 (emmamglass/ProbioticsAndWomensHealth), a genome-scale metabolic model of Mycobacterium saskatchewanense: 6 reactions and 23 genes.
The model file names no subsystems; reactions are grouped by the subsystem or pathway that their identifiers have in BiGG, VMH, KEGG or MetaCyc, so a group may be only a fragment of its pathway.
Gene identifiers with a prefix, such as mshg:MSG_01747, appear to be sequence matches in KEGG and can belong to other species.

reaction | equation | compartment | EC | gene rule | PMID
ethylnitronate:oxygen 2-oxidoreductase (nitrite-forming) | Ethylnitronate + O2 + H+ + FMNH2 <-> H2O + FMN + Acetaldehyde + Nitrite | cytosol | 1.13.12.16 | mshg:MSG_01747 or mmal:CKJ54_12820 or dbr:Deba_1492 or mdx:BTO20_30000 or mfj:MFLOJ_05240 or myv:G155_21465 or mfj:MFLOJ_13200 or reh:H16_B0658 or tbh:Tbon_12450 | -
ammonium-hydroxide:NADP+ oxidoreductase | 3 NADH + Nitrite + 4 H+ -> 3 NAD + NH4OH + H2O | cytosol | 1.7.1.4 | mgro:FZ046_21960 or mit:OCO_48110 or mmal:CKJ54_22935 or mnv:MNVI_09550 or mchi:AN480_05130 or mshg:MSG_00407 | -
Nitrile aminohydrolase | R-CN + 2 H2O <-> NH3 + Carboxylic acid | cytosol | 3.5.5.1, 3.5.5.2, 3.5.5.5 | mfj:MFLOJ_31340 | -
reduced ferredoxin:dinitrogen oxidoreductase (ATP-hydrolysing) | N2 + 16 H2O + 16 ATP + 8 Reducedferredoxin <-> 16 ADP + 16 Phosphate + 2 NH3 + 6 H+ + 8 Oxidizedferredoxin + H2 | cytosol | 1.18.6.1 | geo:Geob_2455 or chd:Calhy_2145 | -
Cyanate Lyase | Cyanate + H+ + H2CO3 <-> CO2 + Carbamate | cytosol | 4.2.1.104 | mit:OCO_24890 | -
ATP:carbamate phosphotransferase | Carbamate + ATP <-> ADP + Carbamoylphosphate | cytosol | 2.7.2.2 | mav:MAV_3390 or mmal:CKJ54_15055 or fsy:FsymDg_3316 or haxi:HAALTHF_04080n | -

Genes: mgro:FZ046_21960, mit:OCO_48110, mmal:CKJ54_22935, mnv:MNVI_09550, mchi:AN480_05130, mshg:MSG_00407, mav:MAV_3390, mmal:CKJ54_15055, fsy:FsymDg_3316, haxi:HAALTHF_04080n, mshg:MSG_01747, mmal:CKJ54_12820, dbr:Deba_1492, mdx:BTO20_30000, mfj:MFLOJ_05240, myv:G155_21465, mfj:MFLOJ_13200, reh:H16_B0658, tbh:Tbon_12450, mfj:MFLOJ_31340, geo:Geob_2455, chd:Calhy_2145, mit:OCO_24890

Subsystem: Nitrogen metabolism